Degradation of aromatic compounds - Emergencia timonensis
KEGG pathway etm01220
Organism: Emergencia timonensis (Prokaryotes > Bacteria > Clostridia > Emergencia)
Projected from a reference pathway through KEGG orthologs, so not all of it need apply to this organism.
Class: Pathway map

[Reactions]
2-Hydroxymuconate <=> gamma-Oxalocrotonate (R03966, EC 5.3.2.6). Catalysed by 4-oxalocrotonate tautomerase: CE91St48_22500.
2-Hydroxy-5-methyl-cis,cis-muconate <=> 2-Oxo-5-methyl-cis-muconate (R05389, EC 5.3.2.6). Catalysed by 4-oxalocrotonate tautomerase: CE91St48_22500.
